585538.3 (emmamglass/PATHGENN): Reactions with no subsystem
Organism: Helicobacter pylori 83
79 reactions and 60 genes.
Identifiers like hex:HPF57_0213 are KEGG genes, often of other species, which seem to stand in for this genome's matching genes.

1. 1.3.1.10-RXN (rxn37889_c), EC 1.3.1.104, 1.3.1.39
   Acyl-[acyl-carrier protein] + NADP <-> trans-2,3-Dehydroacyl-[acyl-carrier protein] + NADPH + H+  (cytosol)
   Genes: hex:HPF57_0213

2. (FeFe)-hydrogenase (rxn35454_c), EC 1.12.7.2, 1.12.99.-
   2 Reducedferredoxin + 2 H+ <-> 2 Oxidizedferredoxin + H2  (cytosol)
   Genes: vai:BU251_04515 or atm:ANT_22050

3. 2-oxoglutarate synthase (rxn31312_c), EC 1.2.7.3
   CO2 + H+ + Succinyl-CoA + Reducedferredoxin <-> CoA + 2-Oxoglutarate + Oxidizedferredoxin  (cytosol)
   Genes: hpo:HMPREF4655_21009 or hef:HPF16_0770 or hpo:HMPREF4655_21011 or hpx:HMPREF0462_0824

4. Oxalosuccinate Carboxy-Lyase (2-Oxoglutarate-Forming) (rxn05794_c), EC 1.1.1.42
   NADP + 2 H+ + Oxalosuccinate <-> NADPH + CO2 + 2-Oxoglutarate  (cytosol)

5. E 4 Hydroxy 3 Methylbut 2 En 1 Yl Diphosphate Oxidized Ferredoxin Oxidoreductase Hydrating (rxn31548_c)
   10 H+ + 5 2-C-methyl-D-erythritol2-4-cyclodiphosphate + 2 Reducedferredoxin <-> 5 H2O + 5 1-Hydroxy-2-methyl-2-butenyl 4-diphosphate + 2 Oxidizedferredoxin  (cytosol)

6. rxn41598_c, EC 1.18.6.2
   40 H2O + 40 ATP + N2 + 12 Reduced-ferredoxins <-> 40 ADP + 40 Phosphate + 2 NH3 + 26 H+ + 3 H2 + 12 Oxidized-ferredoxins  (cytosol)

7. precorrin-6Y C5,15-methyltransferase (decarboxylating) (rxn04051_c), EC 2.1.1.132
   2 S-Adenosyl-L-methionine + Cobalt-precorrin 6B <-> Cobalt-precorrin 8 + 2 S-Adenosyl-homocysteine + CO2 + H+  (cytosol)
   Genes: pbq:C3V37_02295

8. Acylphosphatase (rxn34191_c), EC 3.6.1.7
   1,3-Bisphospho-D-glycerate + H2O -> Phosphate + H+ + 3-Phosphoglycerate  (cytosol)
   Genes: kol:Kole_0583

9. Methanol Hydrogen Peroxide Oxidoreductase (rxn31397_c), EC 1.11.1.21, 1.11.1.6, 1.11.1.7
   H2O2 + Methanol -> Formaldehyde + 2 H2O  (cytosol)
   Genes: hpx:HMPREF0462_0524 or hpx:HMPREF0462_0533

10. 3-Methyl-2-Oxobutanoate:Lipoamide Oxidoreductase(Decarboxylating And Acceptor-2-Methylpropanoylating) (rxn30541_c), EC 1.2.4.4
   3-Methyl-2-oxobutanoate + Lipoamide + H+ -> S-(2-Methylpropionyl)-dihydrolipoamide + CO2  (cytosol)
   Genes: vbs:EGM51_15505

11. 2-oxoisovalerate dehydrogenase, putative / 3-methyl-2-oxobutanoate dehydrogenase, putative / branched-chain alpha-keto acid dehydrogenase E1 alpha subunit, putative (rxn31250_c), EC 1.2.4.4
   2-Oxo-3-methylvalerate + H+ + Lipoamide <-> S-(2-Methylbutanoyl)-dihydrolipoamide + CO2  (cytosol)
   Genes: vbs:EGM51_15505

12. Nicotinate Nucleotide Pyrophosphate Phosphoribosyltransferase Carboxylating (rxn31437_c)
   5 PRPP + 3 Quinolinate + H+ -> 13 CO + 3 Nicotinate ribonucleotide + 6 PPi  (cytosol)
   Genes: hpx:HMPREF0462_0051

13. 4-Carboxy-4-hydroxy-2-oxoadipate hydro-lyase (rxn03272_c), EC 4.2.1.80
   4-Carboxy-4-hydroxy-2-oxoadipate <-> 4-Carboxy-2-oxo-3-hexenedioate + H2O  (cytosol)
   Genes: ebw:BWG_0239

14. ATP:N-acetyl-D-glucosamine 1-phosphotransferase (rxn15882_c), EC 2.7.1.162
   N-Acetyl-beta-D-glucosamine + ATP <-> 2-acetamido-2-deoxy-1-O-phosphonato-alpha-D-glucopyranose + ADP + H+  (cytosol)
   Genes: psf:PSE_0650

15. tRNA-guanine:queuine tRNA-ribosyltransferase (rxn06485_c), EC 2.4.2.29
   Base Q + tRNA guanine <-> tRNA queuine + Guanine  (cytosol)
   Genes: hpx:HMPREF0462_0334 or psf:PSE_3210

16. (5-L-Glutamyl)-Peptide:Se-Methylselenocysteine 5-Glutamyltransferase (rxn06817_c), EC 2.3.2.2
   Se-Methylselenocysteine + (5-L-Glutamyl)-peptide <-> 5-L-Glutamyl-Se-methylselenocysteine + Peptide  (cytosol)
   Genes: hpx:HMPREF0462_1129

17. gamma-glutamyltranspeptidase family protein (rxn31675_c), EC 2.3.2.2
   Leukotriene C4 + H2O <-> LTD4 + 2-Aminoglutaric acid  (cytosol)
   Genes: hpx:HMPREF0462_1129

18. Gamma Glutamyl Beta Aminopropiononitrile Amidohydrolase (rxn31443_c)
   2-Aminoglutaric acid + H+ + L-3-Cyanoalanine -> gamma-Glutamyl-3-aminopropiononitrile + H2O + CO2  (cytosol)
   Genes: hpx:HMPREF0462_1129

19. Cytochrome C Oxidase (rxn33884_c), EC 1.7.2.1, 1.9.3.1
   4 Cytochrome c2+ + O2 + 4 H+ <-> 4 Cytochrome c3+ + 2 H2O  (cytosol)
   Genes: gim:F1728_07330 or nca:Noca_1623 or gst:HW35_16095 or hhy:Halhy_4875

20. Ferrocytochrome C Oxygen Oxidoreductase (rxn31385_c)
   3 O2 + 12 H+ + 4 Cytochrome c2+ <-> 6 H2O + 4 Cytochrome c3+  (cytosol)

21. [enzyme]-S-sulfanylcysteine:tRNA-uridine sulfurtransferase(ATP-hydrolysing) (rxn14132_c), EC 2.8.1.4
   tRNA uridine + C15812 + ATP <-> tRNA containing s2U + C15811 + PPi + AMP  (cytosol)
   Genes: hpx:HMPREF0462_0014 or hpt:HPSAT_06455

22. 4-(phosphonooxy)threonine:NAD oxidoreductase (rxn11663_c), EC 1.1.1.262
   NAD + 4-(Phosphonooxy)-threonine -> NADH + CO2 + 3-Amino-2-oxopropyl phosphate  (cytosol)
   Genes: rhj:HZY79_12550 or hpy:HP1583

23. Aconitate Hydratase, Glyoxysome (rxn35518_c), EC 4.2.1.3
   Citrate <-> Isocitrate  (cytosol)
   Genes: hpx:HMPREF0462_0628

24. ATP:adenylylsulfate 3'-phosphotransferase (rxn03372_c), EC 2.7.1.25
   ATP + Adenylylselenate <-> 3'-Phosphoadenylylselenate + ADP + H+  (cytosol)
   Genes: ahu:A6A40_03165 or bra:BRADO1063 or cad:Curi_c25190 or pmob:HG718_01310

25. NADH:(quinone-acceptor) oxidoreductase (rxn06429_c), EC 1.6.5.2
   Vitamin K + NADH + H+ <-> Reduced Vitamin K + NAD  (cytosol)
   Genes: meth:MBMB1_1731

26. N-Acetylmuramoyl-Ala amidohydrolase (rxn02875_c), EC 3.5.1.28
   N-Acetylmuramoyl-Ala + H2O <-> N-Acetyl-D-muramoate + L-Alanine  (cytosol)
   Genes: bmyc:DJ92_3771 or bcoh:BC6307_16085 or hpx:HMPREF0462_0635

27. Protein biosynthesis (protein_rxn)
   0.5 L-Alanine + 0.25 L-Arginine + 0.5 L-Asparagine + 0.5 L-Aspartate + 0.05 L-Cysteine + 0.25 L-Glutamine + 0.5 L-Glutamate + 0.5 Glycine + 0.05 L-Histidine + 0.5 L-Isoleucine + 0.5 L-Leucine + 0.5 L-Lysine + 0.25 L-Methionine + 0.5 L-Phenylalanine + 0.25 L-Proline + 0.5 L-Serine + 0.5 L-Threonine + 0.05 L-Tryptophan + 0.25 L-Tyrosine + 0.5 L-Valine + H2O + 20 ATP -> Protein biosynthesis + 20 ADP + 20 Phosphate  (cytosol)

28. Biomass Reaction (biomass_GmNeg)
   0.4 Protein biosynthesis + 0.15 RNA transcription + 0.05 DNA replication + 0.05 Lipid + 0.2 Cofactor Pool + 20 H2O + 20 ATP -> Biomass + 20 ADP + 20 Phosphate  (cytosol)

29. Pled (rxn26310_c), EC 2.7.7.65
   2 GTP <-> 2 PPi + 2 H+ + cdiGMP  (cytosol)
   Genes: mev:Metev_1159 or gao:A2G06_00385 or spdr:G6053_08990 or fil:BN1229_v1_0342 or dti:Desti_0042 or swo:Swol_0600

30. Phosphodiesterase (Misleading) (rxn26073_c), EC 3.1.4.52
   cdiGMP + H2O <-> 5'-Phosphoguanylyl(3'->5')guanosine + H+  (cytosol)
   Genes: sks:FCN78_13890 or mad:HP15_p187g91

31. Purine-Nucleoside:Phosphate Ribosyltransferase (rxn01684_c), EC 2.4.2.1
   Purine + Ribose 1-phosphate -> Nebularine + Phosphate  (cytosol)
   Genes: hpf:HPF30_0213 or grl:LPB144_01320

32. dTDPglucose 4-epimerase (rxn32605_c), EC 5.1.3.2
   dTDPglucose <-> dTDP-galactose  (cytosol)
   Genes: hpx:HMPREF0462_1107

33. Malate Oxidase (rxn20161_c), EC 1.1.3.3
   O2 + L-Malate -> H2O2 + Oxaloacetate  (cytosol)
   Genes: hpx:HMPREF0462_0139

34. 3'(2'),5'-BISPHOSPHATE-NUCLEOTIDASE-RXN (rxn32810_c), EC 3.1.3.7
   H2O + Adenosine 3-5-bisphosphate -> Phosphate + AMP  (cytosol)
   Genes: dat:HRM2_10850 or kst:KSMBR1_2007 or mgos:DIU38_022170

35. Atp:L-Selenomethione S-Adenosyltransferase (rxn03264_c), EC 2.5.1.6
   H2O + ATP + Selenomethionine <-> Se-Adenosylselenomethionine + Phosphate + PPi + H+  (cytosol)
   Genes: hpz:HPKB_0205

36. Monocarboxylic acid amide amidohydrolase (rxn06522_c), EC 3.5.1.4
   Monocarboxylic acid amide + H2O <-> Carboxylic acid + NH3  (cytosol)
   Genes: hef:HPF16_0302 or vei:Veis_0353

37. O3-Acetyl-L-serine acetate-lyase (adding hydrogen sulfide) (rxn33241_c), EC 2.5.1.47, 2.5.1.49
   H2S2O3 + O-Acetyl-L-serine + trdrd <-> Sulfite + Acetate + H+ + L-Cysteine + trdox  (cytosol)
   Genes: hpx:HMPREF0462_0162

38. Hydrogen Sulfide Nadp Oxidoreductase (rxn31408_c)
   3 H2O + NADP + H2S <-> NADPH + 5 H+ + Sulfite  (cytosol)

39. Glucose 6-Phosphate Dehydrogenase (G6P-A) (rxn35355_c), EC 1.1.1.49
   NADP + 6-O-phosphonato-alpha-D-glucopyranose <-> NADPH + H+ + 6-phospho-D-glucono-1-5-lactone  (cytosol)
   Genes: hpx:HMPREF0462_1113

40. Plastoquinol:oxidized-plastocyanin oxidoreductase (rxn12059_c), EC 1.10.9.1
   Plastoquinol-9 + 2 Oxidized plastocyanin <-> Plastoquinone A + 2 Reduced plastocyanin + 2 H+  (cytosol)
   Genes: gbm:Gbem_1088

41. Plastoquinol:oxidized-plastocyanin oxidoreductase (rxn11995_c), EC 1.10.9.1
   Plastoquinol-1 + 2 Oxidized plastocyanin <-> Plastoquinone-1 + 2 H+ + 2 Reduced plastocyanin  (cytosol)
   Genes: gbm:Gbem_1088

42. CTP:tRNA cytidylyltransferase (rxn16221_c), EC 2.7.7.72
   tRNA with a 3' cytidine + CTP <-> tRNA with a 3' CC + PPi + H+  (cytosol)
   Genes: ccha:ELD05_04850

43. ATP:tRNA adenylyltransferase (rxn16223_c), EC 2.7.7.72
   tRNA with a 3' CC + ATP <-> tRNA with a 3' CCA end + PPi + H+  (cytosol)
   Genes: ccha:ELD05_04850

44. Methenyltetrahydrofolate cyclohydrolase (rxn34053_c), EC 3.5.4.9
   H2O + 5-Methyltetrahydrofolate -> 4 H+ + 10-Formyltetrahydrofolate  (cytosol)

45. palmitoyl-UDP-glucosyltransferase (monoglucosyl) (rxn10280_c)
   1,2-Diacyl-sn-glycerol dihexadecanoyl + UDP-glucose <-> Monoglucosyl-1,2 dipalmitoylglycerol + UDP  (cytosol)

46. palmitoyl-UDP-glucosyltransferase (diglucosyl) (rxn10271_c)
   UDP-glucose + Monoglucosyl-1,2 dipalmitoylglycerol <-> Diglucosyl-1,2 dipalmitoylglycerol + UDP  (cytosol)

47. Lipid composition (lipid_rxn)
   0.005 Phosphatidylglycerophosphate ditetradecanoyl + 0.005 Phosphatidylglycerophosphate dihexadecanoyl + 0.005 Phosphatidylglycerol dioctadecanoyl + 0.005 Diglucosyl-1,2 dipalmitoylglycerol + 0.005 Diglucosyl-1,2 dimyristoylglycerol + 0.005 Monoglucosyl-1,2 dipalmitoylglycerol + 0.005 Monoglucosyl-1,2 dimyristoylglycerol -> Lipid  (cytosol)

48. protoporphyrinogen oxidase (anaerobic) (rxn09180_c), EC 1.3.3.4
   3 Fumarate + ProtoporphyrinogenIX <-> 3 Succinate + Protoporphyrin  (cytosol)

49. protoporphyrinogen oxidase anaerobic (rxn13893_c)
   ProtoporphyrinogenIX <-> 6 H+ + Protoporphyrin  (cytosol)

50. Fatty acid oxidation (n-C16:0) (rxn10104_c)
   7 NADH + PPi + AMP + 8 Acetyl-CoA + 8 H+ + 7 FADH2 -> 7 H2O + ATP + 7 NAD + 8 CoA + 7 FAD + Palmitate  (cytosol)

51. Phospholipase A1 (phosphatidate, n-C16:0) (periplasm) (rxn09126_c), EC 3.1.1.32
   H2O + 1,2-dihexadecanoyl-sn-glycerol 3-phosphate <-> 2-hexadecanoyl-sn-glycerol 3-phosphate + H+ + Palmitate  (cytosol)

52. Lysophospholipase L2 (2-acylglycerophosphotidate, n-C16:0) (rxn08820_c), EC 3.1.1.5
   H2O + 2-hexadecanoyl-sn-glycerol 3-phosphate <-> 2 H+ + Glycerol-3-phosphate + Palmitate  (cytosol)

53. Phosphatidylglycerol synthase (n-C16:0) (rxn09111_c), EC 2.7.8.5
   CDP-1,2-dihexadecanoylglycerol + Glycerol-3-phosphate <-> Phosphatidylglycerophosphate dihexadecanoyl + CMP  (cytosol)

54. Phosphatidylglycerol synthase (n-C14:0) (rxn09109_c), EC 2.7.8.5
   CDP-1,2-ditetradecanoylglycerol + Glycerol-3-phosphate <-> Phosphatidylglycerophosphate ditetradecanoyl + CMP  (cytosol)

55. Lysophospholipase L2 (2-acylglycerophosphotidate, n-C18:0) (rxn08822_c), EC 3.1.1.5
   H2O + 2-octadecanoyl-sn-glycerol 3-phosphate <-> 2 H+ + Glycerol-3-phosphate + ocdca  (cytosol)

56. Sn-Glycerol-3-Phosphate:D-Glucose 6-Phosphotransferase (rxn15080_c), EC 2.7.1.142
   Glycerol-3-phosphate + beta-D-Glucose <-> Glycerol + beta-D-Glucose 6-phosphate  (cytosol)

57. cardiolipin synthase (periplasmic, n-C18:0) (rxn08231_c)
   2 Phosphatidylglycerol dioctadecanoyl <-> cardiolipin tetraoctadecanoyl + Glycerol  (cytosol)

58. cardiolipin hydrolase (periplasm, n-C18:0) (rxn08224_c)
   cardiolipin tetraoctadecanoyl + H2O <-> 1,2-dioctadecanoyl-sn-glycerol 3-phosphate + Phosphatidylglycerol dioctadecanoyl  (cytosol)

59. Phospholipase A1 (phosphatidate, n-C18:0) (periplasm) (rxn09128_c), EC 3.1.1.32
   1,2-dioctadecanoyl-sn-glycerol 3-phosphate + H2O <-> ocdca + 2-octadecanoyl-sn-glycerol 3-phosphate + H+  (cytosol)

60. Lysophospholipase L2 (2-acylglycerophosphotidate, n-C14:0) (rxn08818_c), EC 3.1.1.5
   H2O + 2-tetradecanoyl-sn-glycerol 3-phosphate <-> 2 H+ + Glycerol-3-phosphate + Myristic acid  (cytosol)

61. Phospholipase A1 (phosphatidate, n-C14:0) (periplasm) (rxn09124_c), EC 3.1.1.32
   1,2-ditetradecanoyl-sn-glycerol 3-phosphate + H2O <-> Myristic acid + 2-tetradecanoyl-sn-glycerol 3-phosphate + H+  (cytosol)

62. rxn40643_c, EC 1.14.14.47
   4 O2 + 2 L-Arginine + 4 H+ + 3 Reduced-flavodoxins <-> 2 Citrulline + 4 H2O + 2 NO + 3 Oxidized-flavodoxins  (cytosol)

63. Nitric Oxide,Nad(P)H:Oxygen Oxidoreductase (rxn20769_c), EC 1.14.12.17
   NADH-P-OR-NOP + 2 O2 + 2 NO <-> NAD(P)+ + H+ + 2 Nitrate  (cytosol)

64. Nitrite:Nitrite Oxidoreductase (rxn16597_c), EC 1.7.6.1
   3 Nitrite <-> H2O + H+ + Nitrate + 2 NO  (cytosol)

65. DNA replication (dna_rxn)
   dATP + 0.5 dCTP + TTP + 0.5 dGTP + 4 ATP + H2O -> DNA replication + 4 ADP + 4 Phosphate + PPi  (cytosol)

66. CDP-Diacylglycerol pyrophostatase (n-C16:0) (rxn08202_c), EC 3.6.1.26
   CDP-1,2-dihexadecanoylglycerol + H2O <-> 1,2-dihexadecanoyl-sn-glycerol 3-phosphate + CMP + H+  (cytosol)

67. diacylglycerol kinase (n-C16:0) (rxn34879_c), EC 2.7.1.107
   ATP + 1,2-Diacyl-sn-glycerol dihexadecanoyl <-> ADP + 1,2-dihexadecanoyl-sn-glycerol 3-phosphate  (cytosol)

68. Sodium Pump (rxn18910_c), EC 3.6.3.9, 7.2.2.l
   H2O [extracellular] + ATP [cytosol] + 2 K+ [extracellular] + 3 Na+ [extracellular] <-> 2 K+ [cytosol] + ADP [cytosol] + Phosphate [cytosol] + H+ [cytosol] + 3 Na+ [cytosol]

69. Hydrogen selenide:NADP+ oxidoreductase (rxn06418_c), EC 1.8.1.2
   3 H2O + 3 NADPH + Selenide <-> 3 NADP + 10 H+ + Selenite  (cytosol)

70. Cofactor Pool (cofactor_rxn)
   0.005 Pyridoxol + 0.005 BIOT + 0.005 PAN + 0.005 Folate + 0.005 Nicotinamide + 0.005 ABEE + 0.005 Riboflavin + 0.005 Thiamin + 0.005 Co2+ + 0.005 Mn2+ + 0.005 Mg + 0.005 Na+ + 0.005 Ca2+ + 0.005 Fe2+ + 0.005 K+ + 0.005 Cl- + 0.005 Acetyl-CoA + 0.0005 CoA + 0.0005 FAD + 0.005 NAD + 0.005 NADH + 0.005 NADP + 0.005 NADPH + 0.005 ATP + 0.005 ADP + 0.5 Phosphate + 0.005 PPi + 0.005 GTP + 0.005 GDP -> Cofactor Pool  (cytosol)

71. RNA transcription (rna_rxn)
   0.5 CTP + 0.5 UTP + 2 ATP + 0.5 GTP + H2O -> RNA transcription + 2 ADP + 2 Phosphate + PPi  (cytosol)

72. diacylglycerol kinase (n-C14:0) (rxn08295_c), EC 2.7.1.107
   1,2-Diacyl-sn-glycerol ditetradecanoyl + ATP <-> ADP + 1,2-ditetradecanoyl-sn-glycerol 3-phosphate  (cytosol)

73. CDP-diacylglycerol synthetase (n-C14:0) (rxn08307_c), EC 2.7.7.41
   CTP + 1,2-ditetradecanoyl-sn-glycerol 3-phosphate <-> PPi + H+ + CDP-1,2-ditetradecanoylglycerol  (cytosol)

74. Fatty acid oxidation (tetradecanoate) (rxn10105_c)
   6 NADH + PPi + AMP + 7 Acetyl-CoA + 7 H+ + 6 FADH2 -> 6 H2O + ATP + 6 NAD + 7 CoA + 6 FAD + Myristic acid  (cytosol)

75. myristoyl-UDP-glucosyltransferase (monoglucosyl) (rxn10281_c)
   UDP-glucose + 1,2-Diacyl-sn-glycerol ditetradecanoyl <-> UDP + Monoglucosyl-1,2 dimyristoylglycerol  (cytosol)

76. myristoyl-UDP-glucosyltransferase (diglucosyl) (rxn10272_c)
   Monoglucosyl-1,2 dimyristoylglycerol + UDP-glucose <-> Diglucosyl-1,2 dimyristoylglycerol + UDP  (cytosol)

77. Fatty acid oxidation (octadecanoate) (rxn10106_c)
   8 NADH + PPi + AMP + 9 Acetyl-CoA + 9 H+ + 8 FADH2 -> 8 H2O + ATP + 8 NAD + 9 CoA + 8 FAD + ocdca  (cytosol)

78. Acetyl-Coa Carboxylase (Biotin-Dependent) (rxn34705_c), EC 6.4.1.2
   Carboxybiotin-carboxyl-carrier protein + Acetyl-CoA <-> Holo-[carboxylase] + Malonyl-CoA  (cytosol)
   Genes: hps:HPSH_04090 or hpo:HMPREF4655_21183

79. biotin carboxylase (rxn34708_c), EC 6.3.4.14
   ATP + H2CO3 + Holo-[carboxylase] <-> ADP + Phosphate + H+ + Carboxybiotin-carboxyl-carrier protein  (cytosol)
   Genes: hpx:HMPREF0462_1098